Nucleotide interconversion in Bacillus cereus VD214
Subsystem of AGORA2 Bacillus cereus VD214, a genome-scale metabolic model of Bacillus cereus VD214, version 2.01. It holds 78 reactions and 80 genes.

1. 2,3-Cyclic UMP 3-nucleotidohydrolase, EC 3.1.4.16
   2,3-cyclic UMP(1-) + Water → 3-UMP(2-) + proton  (cytosol)
   Genes: IKI_RS15225 or IKI_RS10835 or WP_000748632.1 or WP_001075251.1 or WP_002038889.1 or IKI_RS17915

2. 2,3-Cyclic CMP 3-nucleotidohydrolase, EC 3.1.4.16
   2,3-Cyclic CMP + Water → 3-cmp + proton  (cytosol)
   Genes: WP_002038889.1 or IKI_RS17915 or IKI_RS15225 or WP_000748632.1 or WP_001075251.1 or IKI_RS10835

3. 2,3-Cyclic AMP 3-nucleotidohydrolase, EC 3.1.4.16
   2,3-Cyclic AMP + Water → 3-AMP(2-) + proton  (cytosol)
   Genes: IKI_RS17915 or WP_002038889.1 or WP_000748632.1 or WP_001075251.1 or IKI_RS10835 or IKI_RS15225

4. 2,3-Cyclic GMP 3-nucleotidohydrolase, EC 3.1.4.16
   2,3-Cyclic GMP + Water → 3-GMP + proton  (cytosol)
   Genes: WP_001075251.1 or WP_000748632.1 or IKI_RS10835 or IKI_RS15225 or IKI_RS17915 or WP_002038889.1

5. Adenylate Kinase, EC 2.7.4.3
   AMP + ATP ⇌ 2 ADP  (cytosol)
   Genes: 1053245.3.119_17.peg

6. Adentylate Kinase (GTP), EC 2.7.4.10, 2.7.4.4
   AMP + GTP ⇌ ADP + GDP  (cytosol)
   Genes: 1053245.3.119_17.peg

7. Adenylate Cyclase, EC 4.6.1.1
   ATP → 3,5-cyclic AMP(1-) + Diphosphate  (cytosol)
   Genes: IKI_RS03410 or IKI_RS03410

8. ADPribose Diphosphatase, EC 3.6.1.13
   ADPribose + Water → AMP + 2 proton + alpha-D-Ribose 5-phosphate  (cytosol)
   Genes: WP_000153580.1 or IKI_RS17775 or WP_000067046.1

9. 3, 5-Bisphosphate Nucleotidase, EC 3.1.3.7, 3.1.3.97
   Water + adenosine 3,5-bismonophosphate(4-) → AMP + hydrogenphosphate  (cytosol)

10. ATPcytidine 5-Phosphotransferase, EC 2.7.1.213, 2.7.1.48
   ATP + Cytidine → ADP + CMP + proton  (cytosol)
   Genes: IKI_RS19240 or (WP_001080559.1 or WP_000537080.1 or IKI_RS12435 or WP_000107735.1 or IKI_RS12185)

11. cytidine kinase (GTP), EC 2.7.1.213, 2.7.1.48
   Cytidine + GTP → CMP + GDP + proton  (cytosol)
   Genes: IKI_RS19240 or (WP_000537080.1 or IKI_RS12435 or WP_000107735.1 or IKI_RS12185 or WP_001080559.1)

12. Cytidylate Kinase (CMP), EC 2.7.4.14, 2.7.4.25
   ATP + CMP ⇌ ADP + CDP  (cytosol)
   Genes: WP_000361259.1 or IKI_RS04925

13. adenylate kinase (CTP)
   AMP + CTP ⇌ ADP + CDP  (cytosol)
   Genes: 1053245.3.119_17.peg

14. Nucleoside-Diphosphate Kinase (ATP:CDP), EC 2.7.4.6
   ATP + CDP ⇌ ADP + CTP  (cytosol)
   Genes: IKI_RS05015 or WP_000415890.1

15. ribonucleoside-triphosphate reductase (CTP), EC 1.17.4.2
   CTP + Reduced thioredoxin → dCTP + Water + Oxidized thioredoxin  (cytosol)
   Genes: IKI_RS14825 or WP_000941742.1

16. adenylate kinase (dCTP)
   AMP + dCTP ⇌ ADP + dCDP  (cytosol)
   Genes: 1053245.3.119_17.peg

17. Cytidylate Kinase (dCMP), EC 2.7.4.13, 2.7.4.14, 2.7.4.25
   ATP + dCMP ⇌ ADP + dCDP  (cytosol)
   Genes: IKI_RS04925 or WP_000361259.1

18. Nucleoside-Diphosphate Kinase (ATP:dCDP), EC 2.7.4.6
   ATP + dCDP ⇌ ADP + dCTP  (cytosol)
   Genes: IKI_RS05015 or WP_000415890.1

19. Ribonucleoside-Diphosphate Reductase (CDP), EC 1.17.4.1
   CDP + Reduced thioredoxin → dCDP + Water + Oxidized thioredoxin  (cytosol)
   Genes: unknown gene and IKI_RS04190 and IKI_RS04175

20. Deoxyuridine Kinase (ATP:Deoxyuridine), EC 2.7.1.145, 2.7.1.21
   ATP + Deoxyuridine → ADP + dUMP + proton  (cytosol)
   Genes: (IKI_RS23985 or WP_000280868.1) or WP_000380522.1

21. Thymidylate Synthase, EC 2.1.1.45
   dUMP + 5,10-Methylenetetrahydrofolate → 7,8-Dihydrofolate + dTMP  (cytosol)
   Genes: 1053245.3.2444_20.peg

22. DTMP Kinase, EC 2.7.4.12, 2.7.4.13, 2.7.4.9
   ATP + dTMP → ADP + dTDP  (cytosol)
   Genes: IKI_RS24865 or WP_000677211.1

23. adenylate kinase (dTTP)
   AMP + dTTP ⇌ ADP + dTDP  (cytosol)
   Genes: 1053245.3.119_17.peg

24. Nucleoside-Diphosphate Kinase (ATP:dTDP), EC 2.7.4.6
   ATP + dTDP ⇌ ADP + dTTP  (cytosol)
   Genes: IKI_RS05015 or WP_000415890.1

25. ATP:dUMP Phosphotransferase, EC 3.2.1.18
   ATP + dUMP ⇌ ADP + dUDP  (cytosol)
   Genes: (WP_001257739.1 or IKI_RS16620) or WP_000677211.1

26. adenylate kinase (dUTP)
   AMP + dUTP ⇌ ADP + dUDP  (cytosol)
   Genes: 1053245.3.119_17.peg

27. Nucleoside-Diphosphate Kinase (ATP:dUDP), EC 2.7.4.6
   ATP + dUDP ⇌ ADP + dUTP  (cytosol)
   Genes: IKI_RS05015 or WP_000415890.1

28. Deoxyuridine Phosphorylase, EC 2.4.2.1, 2.4.2.2, 2.4.2.3, 2.4.2.4
   Deoxyuridine + hydrogenphosphate ⇌ 2-Deoxy-D-ribose 1-phosphate + uracil  (cytosol)
   Genes: (IKI_RS17735 or IKI_RS04760 or IKI_RS21950) or (WP_001243092.1 or WP_002093789.1 or IKI_RS17730 or IKI_RS06485) or (WP_000110704.1 or WP_001078444.1)

29. Inosine hydrolase, EC 3.2.2.8
   Water + Inosine → Hypoxanthine + D-ribose  (cytosol)
   Genes: (IKI_RS00330 or WP_001223668.1 or IKI_RS22760 or IKI_RS09120 or WP_001125061.1 or IKI_RS11560 or IKI_RS14575 or WP_000516677.1 or IKI_RS00795 or IKI_RS10565) or WP_001114492.1

30. Hypoxanthine:Oxygen Oxidoreductase, EC 1.17.3.2
   Water + Hypoxanthine + O2 → Hydrogen peroxide + Xanthine  (cytosol)
   Genes: WP_000941742.1

31. Purine-Nucleoside Phosphorylase (Xanthosine), EC 2.4.2.-, 2.4.2.1
   hydrogenphosphate + xanthosine ⇌ alpha-D-Ribose 1-phosphate + Xanthine  (cytosol)
   Genes: (IKI_RS21950 or IKI_RS17735 or IKI_RS04760) or (WP_000110704.1 or WP_001078444.1)

32. Purine-Nucleoside Phosphorylase (Adenosine), EC 2.4.2.1
   Adenosine + hydrogenphosphate ⇌ Adenine + alpha-D-Ribose 1-phosphate  (cytosol)
   Genes: (IKI_RS21950 or IKI_RS17735 or IKI_RS04760) or (WP_001078444.1 or WP_000110704.1)

33. adenine deaminase, EC 3.5.4.2
   Adenine + Water + proton → Hypoxanthine + Ammonium  (cytosol)
   Genes: WP_000437101.1 or IKI_RS12265

34. Nucleoside-Diphosphate Kinase (ATP:GDP), EC 2.7.4.6
   ATP + GDP ⇌ ADP + GTP  (cytosol)
   Genes: IKI_RS05015 or WP_000415890.1

35. Nucleoside-Diphosphate Kinase (ATP:DIDP), EC 2.7.4.6
   ATP + dIDP ⇌ ADP + dITP(4-)  (cytosol)
   Genes: WP_000415890.1

36. Nucleoside-Diphosphate Kinase (ATP:UDP), EC 2.7.4.6
   ATP + UDP ⇌ ADP + UTP  (cytosol)
   Genes: 1053245.3.1749_16.peg

37. CTP Synthase (NH3), EC 6.3.4.2
   ATP + Ammonium + UTP → ADP + CTP + 2 proton + hydrogenphosphate  (cytosol)
   Genes: (IKI_RS24025 or WP_000853587.1) or (WP_000412333.1 or IKI_RS20425)

38. UTPcytidine 5-phosphotransferase, EC 2.7.1.48
   Cytidine + UTP → CMP + proton + UDP  (cytosol)
   Genes: IKI_RS19240 or (WP_001080559.1 or IKI_RS12185 or WP_000537080.1 or IKI_RS12435 or WP_000107735.1)

39. ribonucleoside-triphosphate reductase (UTP), EC 1.17.4.2
   Reduced thioredoxin + UTP → dUTP + Water + Oxidized thioredoxin  (cytosol)
   Genes: IKI_RS14825 or WP_000941742.1

40. Uridine triphosphate:AMP phosphotransferase, EC 2.7.4.10
   AMP + UTP ⇌ ADP + UDP  (cytosol)
   Genes: 1053245.3.119_17.peg

41. ATP:nucleoside-phosphate phosphotransferase
   ATP + Nucleoside phosphate ⇌ ADP + Nucleoside diphosphate  (cytosol)
   Genes: IKI_RS16620 or WP_001257739.1

42. NTP phosphohydrolase
   Water + Nucleoside triphosphate ⇌ proton + Nucleoside diphosphate + hydrogenphosphate  (cytosol)
   Genes: WP_000815932.1

43. 5-Nucleotidase (AMP), EC 3.1.3.5
   AMP + Water → Adenosine + hydrogenphosphate  (cytosol)
   Genes: IKI_RS12675 or IKI_RS17805

44. Adenosine Kinase, EC 2.7.1.20, 2.7.1.74
   Adenosine + ATP → ADP + AMP + proton  (cytosol)
   Genes: IKI_RS20195 or WP_000219292.1

45. Ribonucleoside-Diphosphate Reductase (ADP), EC 1.17.4.1
   ADP + Reduced thioredoxin → dADP + Water + Oxidized thioredoxin  (cytosol)
   Genes: unknown gene and IKI_RS04190 and IKI_RS04175

46. adenylate kinase (dATP)
   AMP + dATP ⇌ ADP + dADP  (cytosol)
   Genes: 1053245.3.119_17.peg

47. guanylate kinase (GMPdATP), EC 2.7.4.8
   dATP + GMP ⇌ dADP + GDP  (cytosol)
   Genes: IKI_RS16620 or WP_001257739.1

48. Nucleoside-Diphosphate Kinase (ATP:dADP), EC 2.7.4.6
   ATP + dADP ⇌ ADP + dATP  (cytosol)
   Genes: IKI_RS05015 or WP_000415890.1

49. ATP:AMP Phosphotransferase Ec:2.7.4.11
   ATP + dAMP(2-) ⇌ ADP + dADP  (cytosol)
   Genes: IKI_RS25395 or WP_001048991.1

50. Ribonucleoside-Diphosphate Reductase (GDP), EC 1.17.4.1
   GDP + Reduced thioredoxin → dGDP + Water + Oxidized thioredoxin  (cytosol)
   Genes: unknown gene and IKI_RS04190 and IKI_RS04175

51. adenylate kinase (dGTP)
   AMP + dGTP ⇌ ADP + dGDP  (cytosol)
   Genes: 1053245.3.119_17.peg

52. Deoxyguanylate Kinase (dGMP:ATP), EC 2.7.4.12, 2.7.4.13, 2.7.4.8
   ATP + dGMP ⇌ ADP + dGDP  (cytosol)
   Genes: (IKI_RS16620 or WP_001257739.1) or (IKI_RS16620 or WP_001257739.1)

53. Nucleoside-Diphosphate Kinase (ATP:dGDP), EC 2.7.4.6
   ATP + dGDP ⇌ ADP + dGTP  (cytosol)
   Genes: IKI_RS05015 or WP_000415890.1

54. Nucleoside triphosphate tripolyhydrolase, EC 3.1.5.1
   dGTP + Water → Deoxyguanosine + triphosphate(5-)  (cytosol)
   Genes: IKI_RS11340

55. ATP:Deoxyguanosine 5-Phosphotransferase, EC 2.7.1.113
   ATP + Deoxyguanosine → ADP + dGMP + proton  (cytosol)
   Genes: ((IKI_RS00055 or IKI_RS00050 or WP_000148219.1) and (IKI_RS00050 or IKI_RS00055)) or (WP_000148219.1 or IKI_RS00055 or IKI_RS00050)

56. 5-Nucleotidase (dGMP), EC 3.1.3.5, 3.1.3.89
   dGMP + Water → Deoxyguanosine + hydrogenphosphate  (cytosol)
   Genes: IKI_RS17805 or IKI_RS12675

57. adenylate kinase (Inorganic triphosphate), EC 2.7.4.3
   AMP + triphosphate(5-) ⇌ ADP + Diphosphate  (cytosol)
   Genes: WP_001048991.1 or IKI_RS25395

58. Ribonucleoside-Diphosphate Reductase (UDP), EC 1.17.4.1
   Reduced thioredoxin + UDP → dUDP + Water + Oxidized thioredoxin  (cytosol)
   Genes: unknown gene and IKI_RS04190 and IKI_RS04175

59. ribonucleoside-triphosphate reductase (ATP), EC 1.17.4.2
   ATP + Reduced thioredoxin → dATP + Water + Oxidized thioredoxin  (cytosol)
   Genes: IKI_RS14825 or WP_000941742.1

60. ribonucleoside-triphosphate reductase (GTP), EC 1.17.4.2
   GTP + Reduced thioredoxin → dGTP + Water + Oxidized thioredoxin  (cytosol)
   Genes: IKI_RS14825 or WP_000941742.1

61. Sulfate Adenylyltransferase, EC 2.7.7.4
   ATP + proton + sulfate → 5-adenylyl sulfate(2-) + Diphosphate  (cytosol)
   Genes: 1053245.3.1009_4.peg or 1053245.3.1011_11.peg

62. Adenylyl-Sulfate Kinase, EC 2.7.1.25
   5-adenylyl sulfate(2-) + ATP → ADP + proton + Phosphoadenosine phosphosulfate  (cytosol)
   Genes: 1053245.3.1657.peg

63. Thymidine Kinase (ATP:Thymidine), EC 2.7.1.145, 2.7.1.21
   ATP + Thymidine → ADP + dTMP + proton  (cytosol)
   Genes: (WP_000280868.1 or IKI_RS23985) or WP_000380522.1

64. UMP Kinase, EC 2.7.4.14, 2.7.4.22, 2.7.4.4
   ATP + UMP ⇌ ADP + UDP  (cytosol)
   Genes: (WP_001048991.1 or IKI_RS25395) or (IKI_RS16620 or WP_001257739.1)

65. Adenylosuccinate Synthase, EC 6.3.4.4
   L-aspartate + GTP + IMP → N6-(1,2-Dicarboxyethyl)-AMP + GDP + 2 proton + hydrogenphosphate  (cytosol)
   Genes: 1053245.3.5744.peg

66. ITPcytidine 5-phosphotransferase, EC 2.7.4.14
   Cytidine + ITP(3-) → CMP + proton + IDP(3-)  (cytosol)
   Genes: IKI_RS04925 or WP_000361259.1

67. Nucleoside-Diphosphate Kinase (ATP:IDP), EC 2.7.4.6
   ATP + IDP(3-) ⇌ ADP + ITP(3-)  (cytosol)
   Genes: IKI_RS05015 or WP_000415890.1

68. Deoxyadenosine Kinase, EC 2.7.1.145, 2.7.1.74, 2.7.1.76
   ATP + 2-deoxyadenosine → ADP + dAMP(2-) + proton  (cytosol)
   Genes: (IKI_RS00055 or IKI_RS00050) and (WP_000148219.1 or IKI_RS00055 or IKI_RS00050)

69. 5-Nucleotidase (dAMP), EC 3.1.3.5, 3.1.3.89
   dAMP(2-) + Water → 2-deoxyadenosine + hydrogenphosphate  (cytosol)
   Genes: IKI_RS12675 or IKI_RS17805

70. Guanylate Kinase (GMP:ATP), EC 2.7.4.8
   ATP + GMP ⇌ ADP + GDP  (cytosol)
   Genes: (WP_001257739.1 or IKI_RS16620) or (WP_001257739.1 or IKI_RS16620)

71. GMP Reductase, EC 1.7.1.7
   GMP + 2 proton + Nicotinamide adenine dinucleotide phosphate - reduced → IMP + Nicotinamide adenine dinucleotide phosphate + Ammonium  (cytosol)
   Genes: 1053245.3.5733.peg

72. IMP Dehydrogenase, EC 1.1.1.205
   Water + IMP + Nicotinamide adenine dinucleotide → proton + Nicotinamide adenine dinucleotide - reduced + Xanthosine 5-phosphate  (cytosol)
   Genes: 1053245.3.235_19.peg

73. GMP Synthase, EC 6.3.5.2
   ATP + L-glutamine + Water + Xanthosine 5-phosphate → AMP + L-glutamate + GMP + 2 proton + Diphosphate  (cytosol)
   Genes: 1053245.3.2_17.peg

74. 5-Nucleotidase (GMP), EC 3.1.3.5
   GMP + Water → Guanosine + hydrogenphosphate  (cytosol)
   Genes: IKI_RS17805 or IKI_RS12675

75. Guanosine ribohydrolase, EC 3.2.2.1
   Guanosine + Water → Guanine + D-ribose  (cytosol)
   Genes: IKI_RS11560 or IKI_RS14575 or WP_000516677.1 or IKI_RS10565 or IKI_RS00795 or WP_001125061.1 or IKI_RS09120 or IKI_RS00330 or WP_001223668.1 or IKI_RS22760

76. Guanosine Aminohydrolase, EC 3.5.4.15
   Guanosine + Water + proton ⇌ Ammonium + xanthosine  (cytosol)
   Genes: WP_000803970.1 or IKI_RS04510

77. Xanthosine hydrolase, EC 3.2.2.8
   Water + xanthosine → D-ribose + Xanthine  (cytosol)
   Genes: IKI_RS22760 or IKI_RS00330 or WP_001223668.1 or IKI_RS09120 or WP_001125061.1 or IKI_RS14575 or WP_000516677.1 or IKI_RS00795 or IKI_RS10565 or IKI_RS11560

78. 5-Nucleotidase (XMP), EC 3.1.3.5
   Water + Xanthosine 5-phosphate → hydrogenphosphate + xanthosine  (cytosol)
   Genes: IKI_RS12675 or IKI_RS17805